230658.4 (emmamglass/ProbioticsAndWomensHealth): Glycolysis / Gluconeogenesis
Organism: Paraeggerthella hongkongensis
21 reactions and 35 genes.
The model file names no subsystems; reactions are grouped by the subsystem or pathway that their identifiers have in BiGG, VMH, KEGG or MetaCyc, so a group may be only a fragment of its pathway.
The model names genes by KEGG entries, such as ele:Elen_2151. These are probably homologs, not this organism's own genes.

reaction | equation | compartment | EC | gene rule | PMID
rxn38359_c: ATP:alpha-D-glucose 6-phosphotransferase | ALPHA-D-GLUCOSE + ATP <=> 6-O-phosphonato-alpha-D-glucopyranose + ADP + H+ | cytosol | 2.7.1.1, 2.7.1.2 | ele:Elen_2151 | -
rxn38399_c: RXN-6182 | 6-O-phosphonato-alpha-D-glucopyranose <=> 6-O-phosphonato-beta-D-fructofuranose | cytosol | 5.3.1.9 | ele:Elen_0139 | -
rxn30665_c: D-fructose 1,6-diphosphatase | 1,6-di-O-phosphonato-beta-D-fructofuranose + H2O <=> 6-O-phosphonato-beta-D-fructofuranose + Phosphate | cytosol | 3.1.3.11 | ele:Elen_1471 | -
rxn38004_c: 6-phosphofructokinase | ATP + 6-O-phosphonato-beta-D-fructofuranose <=> ADP + H+ + 1,6-di-O-phosphonato-beta-D-fructofuranose | cytosol | 2.7.1.11 | eyy:EGYY_04530 | -
rxn38097_c: 1,6-Diphosphofructose aldolase | 1,6-di-O-phosphonato-beta-D-fructofuranose <=> Glycerone-phosphate + Glyceraldehyde3-phosphate | cytosol | 4.1.2.13 | eyy:EGYY_11660 or eyy:EGYY_28100 | -
rxn33035_c: Triosephosphate Isomerase | Glyceraldehyde3-phosphate <=> Glycerone-phosphate | cytosol | 5.3.1.1 | ele:Elen_1777 | -
rxn38113_c: 3-phosphoglyceraldehyde dehydrogenase | NAD + Phosphate + Glyceraldehyde3-phosphate <=> NADH + H+ + 1,3-Bisphospho-D-glycerate | cytosol | 1.2.1.12, 1.2.1.59 | ele:Elen_1779 | -
rxn38257_c: 3-PGK | ATP + 3-Phosphoglycerate <=> ADP + 1,3-Bisphospho-D-glycerate | cytosol | 2.7.2.3 | dsd:GD606_04755 or eyy:EGYY_12910 | -
rxn33404_c: Glucokinase | beta-D-Glucose + ATP <=> beta-D-Glucose 6-phosphate + ADP + H+ | cytosol | 2.7.1.1, 2.7.1.2 | ele:Elen_2151 | -
rxn34220_c: Glucose-6-Phosphate Isomerase | D-glucose-6-phosphate <=> beta-D-Glucose 6-phosphate | cytosol | 5.1.3.15, 5.3.1.9 | ele:Elen_0139 | -
rxn33486_c: Glucose-6-Phosphate Isomerase | beta-D-Glucose 6-phosphate <=> D-fructose-6-phosphate | cytosol | 5.3.1.9 | ele:Elen_0139 | -
rxn38034_c: ALCOHOL-DEHYDROG-RXN | Ethanol + NAD <=> NADH + H+ + Acetaldehyde | cytosol | 1.1.1.1, 1.1.1.71 | ele:Elen_2478 or bfr:BF1290 | -
rxn31362_c: Aldehyde Dehydrogenase, Putative (Aldh) | Acetaldehyde + H2O + NAD <=> Acetate + NADH + 2 H+ | cytosol | 1.2.1.3, 1.2.1.5 | gpa:GPA_08070 or gpa:GPA_02080 | -
rxn30338_c: Acetyl-Coa Synthetase | ATP + CoA + Acetate => PPi + AMP + Acetyl-CoA + H+ | cytosol | 6.2.1.1 | eyy:EGYY_13450 or ele:Elen_0706 or ele:Elen_1701 or rch:RUM_09930 | -
rxn35453_c: pyruvate synthase | Pyruvate + 2 Oxidizedferredoxin + CoA <=> CO2 + Acetyl-CoA + 2 Reducedferredoxin + H+ | cytosol | 1.2.7.-, 1.2.7.1 | gpa:GPA_21630 or eyy:EGYY_23120 or ele:Elen_0417 or gpa:GPA_10330 or eyy:EGYY_13480 or dly:Dehly_0331 or eyy:EGYY_13490 or shi:Shel_17590 | -
rxn33867_c: Phosphoglucomutase | Glucose-1-phosphate <=> D-glucose-6-phosphate | cytosol | 5.4.2.2, 5.4.2.5 | glo:Glov_1605 or salx:SALLE_v1c03860 | -
rxn34240_c: (S)-Lactate:NAD+ oxidoreductase | L-Lactate + NAD <=> NADH + Pyruvate + H+ | cytosol | 1.1.1.27 | gpa:GPA_06890 | -
rxn35242_c: ATP:pyruvate 2-O-phosphotransferase | ADP + Phosphoenolpyruvate + H+ <=> ATP + Pyruvate | cytosol | 2.7.1.40 | ele:Elen_1115 | -
rxn31361_c: pyruvate dehydrogenase E1 component alpha subunit | Pyruvate + TPP + H+ => CO2 + 2-Hydroxyethyl-ThPP | cytosol | 1.2.4.1, 2.2.1.6, 4.1.1.1 | ele:Elen_1877 or ele:Elen_1876 | -
rxn35234_c: 2-Phospho-D-glycerate 2,3-phosphomutase | 3-Phosphoglycerate <=> 2-Phospho-D-glycerate | cytosol | 5.4.2.1, 5.4.2.11, 5.4.2.12 | ele:Elen_1776 or beba:BWI17_13875 | -
rxn37953_c: 14-3-2-protein | 2-Phospho-D-glycerate <=> H2O + Phosphoenolpyruvate | cytosol | 4.2.1.11 | gpa:GPA_16250 | -